A KEGG organism pathway
Organism: Chlamydia trachomatis E/SW3 (Prokaryotes > Bacteria > Chlamydiota > Chlamydia)
Genes are placed on KEGG's reference pathway by orthology. The organism may not use every step.

Reactions
* UDP-N-acetyl-alpha-D-glucosamine => UDP-N-acetyl-3-(1-carboxyvinyl)-D-glucosamine. Phosphoenolpyruvate + UDP-N-acetyl-alpha-D-glucosamine <=> UDP-N-acetyl-3-(1-carboxyvinyl)-D-glucosamine + Orthophosphate (R00660, EC 2.5.1.7). Catalysed by UDP-N-acetylglucosamine 1-carboxyvinyltransferase: murA (ESW3_4641).
* UDP-N-acetyl-3-(1-carboxyvinyl)-D-glucosamine => UDP-N-acetylmuramate. UDP-N-acetylmuramate + NAD+ <=> UDP-N-acetyl-3-(1-carboxyvinyl)-D-glucosamine + NADH + H+ (R03191, EC 1.3.1.98). Catalysed by UDP-N-acetylmuramate dehydrogenase: murB (ESW3_8461).
* UDP-N-acetylmuramate => UDP-N-acetylmuramoyl-L-alanine. ATP + UDP-N-acetylmuramate + L-Alanine <=> ADP + Orthophosphate + UDP-N-acetylmuramoyl-L-alanine (R03193, EC 6.3.2.8). Catalysed by UDP-N-acetylmuramate--alanine ligase: murC (ESW3_7741).
* UDP-N-acetylmuramoyl-L-alanine => UDP-N-acetylmuramoyl-L-alanyl-D-glutamate. ATP + UDP-N-acetylmuramoyl-L-alanine + D-Glutamate <=> ADP + Orthophosphate + UDP-N-acetylmuramoyl-L-alanyl-D-glutamate (R02783, EC 6.3.2.9). Catalysed by UDP-N-acetylmuramoylalanine--D-glutamate ligase: murD (ESW3_7701).
* UDP-N-acetylmuramoyl-L-alanyl-gamma-D-glutamyl-L-lysine + D-Alanyl-D-alanine => UDPMurNAc(oyl-L-Ala-D-gamma-Glu-L-Lys-D-Ala-D-Ala). ATP + UDP-N-acetylmuramoyl-L-alanyl-gamma-D-glutamyl-L-lysine + D-Alanyl-D-alanine <=> ADP + Orthophosphate + UDPMurNAc(oyl-L-Ala-D-gamma-Glu-L-Lys-D-Ala-D-Ala) (R04573, EC 6.3.2.10). Catalysed by UDP-N-acetylmuramoyl-tripeptide--D-alanyl-D-alanine ligase: murF (ESW3_7681).
* UDPMurNAc(oyl-L-Ala-D-gamma-Glu-L-Lys-D-Ala-D-Ala) + di-trans,poly-cis-Undecaprenyl phosphate => MurAc(oyl-L-Ala-D-gamma-Glu-L-Lys-D-Ala-D-Ala)-diphospho-undecaprenol. UDPMurNAc(oyl-L-Ala-D-gamma-Glu-L-Lys-D-Ala-D-Ala) + di-trans,poly-cis-Undecaprenyl phosphate <=> UMP + MurAc(oyl-L-Ala-D-gamma-Glu-L-Lys-D-Ala-D-Ala)-diphospho-undecaprenol (R05629, EC 2.7.8.13). Catalysed by phospho-N-acetylmuramoyl-pentapeptide-transferase: mraY (ESW3_7691).
* MurAc(oyl-L-Ala-D-gamma-Glu-L-Lys-D-Ala-D-Ala)-diphospho-undecaprenol => Undecaprenyl-diphospho-N-acetylmuramoyl-(N-acetylglucosamine)-L-alanyl-gamma-D-glutamyl-L-lysyl-D-alanyl-D-alanine. MurAc(oyl-L-Ala-D-gamma-Glu-L-Lys-D-Ala-D-Ala)-diphospho-undecaprenol + UDP-N-acetyl-alpha-D-glucosamine <=> Undecaprenyl-diphospho-N-acetylmuramoyl-(N-acetylglucosamine)-L-alanyl-gamma-D-glutamyl-L-lysyl-D-alanyl-D-alanine + UDP (R05662, EC 2.4.1.227). Catalysed by UDP-N-acetylglucosamine--N-acetylmuramyl-(pentapeptide) pyrophosphoryl-undecaprenol N-acetylglucosamine transferase: murG (ESW3_7731).
* UDP-N-acetylmuramoyl-L-alanyl-D-glutamate => UDP-N-acetylmuramoyl-L-alanyl-gamma-D-glutamyl-meso-2,6-diaminopimelate. ATP + UDP-N-acetylmuramoyl-L-alanyl-D-glutamate + meso-2,6-Diaminoheptanedioate <=> ADP + Orthophosphate + UDP-N-acetylmuramoyl-L-alanyl-gamma-D-glutamyl-meso-2,6-diaminopimelate (R02788, EC 6.3.2.13). Catalysed by UDP-N-acetylmuramoyl-L-alanyl-D-glutamate--2,6-diaminopimelate ligase: murE (ESW3_2711).
* UDP-N-acetylmuramoyl-L-alanyl-gamma-D-glutamyl-meso-2,6-diaminopimelate + D-Alanyl-D-alanine => UDP-N-acetylmuramoyl-L-alanyl-D-glutamyl-6-carboxy-L-lysyl-D-alanyl-D-alanine. ATP + UDP-N-acetylmuramoyl-L-alanyl-gamma-D-glutamyl-meso-2,6-diaminopimelate + D-Alanyl-D-alanine <=> ADP + Orthophosphate + UDP-N-acetylmuramoyl-L-alanyl-D-glutamyl-6-carboxy-L-lysyl-D-alanyl-D-alanine (R04617, EC 6.3.2.10). Catalysed by UDP-N-acetylmuramoyl-tripeptide--D-alanyl-D-alanine ligase: murF.
* UDP-N-acetylmuramoyl-L-alanyl-D-glutamyl-6-carboxy-L-lysyl-D-alanyl-D-alanine + di-trans,poly-cis-Undecaprenyl phosphate => Undecaprenyl-diphospho-N-acetylmuramoyl-L-alanyl-D-glutamyl-meso-2,6-diaminopimeloyl-D-alanyl-D-alanine. UDP-N-acetylmuramoyl-L-alanyl-D-glutamyl-6-carboxy-L-lysyl-D-alanyl-D-alanine + di-trans,poly-cis-Undecaprenyl phosphate <=> UMP + Undecaprenyl-diphospho-N-acetylmuramoyl-L-alanyl-D-glutamyl-meso-2,6-diaminopimeloyl-D-alanyl-D-alanine (R05630, EC 2.7.8.13). Catalysed by phospho-N-acetylmuramoyl-pentapeptide-transferase: mraY.
* Undecaprenyl-diphospho-N-acetylmuramoyl-L-alanyl-D-glutamyl-meso-2,6-diaminopimeloyl-D-alanyl-D-alanine => Undecaprenyl-diphospho-N-acetylmuramoyl-(N-acetylglucosamine)-L-alanyl-D-glutamyl-meso-2,6-diaminopimeloyl-D-alanyl-D-alanine. Undecaprenyl-diphospho-N-acetylmuramoyl-L-alanyl-D-glutamyl-meso-2,6-diaminopimeloyl-D-alanyl-D-alanine + UDP-N-acetyl-alpha-D-glucosamine <=> Undecaprenyl-diphospho-N-acetylmuramoyl-(N-acetylglucosamine)-L-alanyl-D-glutamyl-meso-2,6-diaminopimeloyl-D-alanyl-D-alanine + UDP (R05032, EC 2.4.1.227). Catalysed by UDP-N-acetylglucosamine--N-acetylmuramyl-(pentapeptide) pyrophosphoryl-undecaprenol N-acetylglucosamine transferase: murG.
* UDP-N-acetyl-3-(1-carboxyvinyl)-D-glucosamine => UDP-N-acetylmuramate. UDP-N-acetylmuramate + NADP+ <=> UDP-N-acetyl-3-(1-carboxyvinyl)-D-glucosamine + NADPH + H+ (R03192, EC 1.3.1.98). Catalysed by UDP-N-acetylmuramate dehydrogenase: murB.
* D-Alanine <=> D-Alanyl-D-alanine. ATP + 2 D-Alanine <=> ADP + Orthophosphate + D-Alanyl-D-alanine (R01150, EC 6.3.2.4). Catalysed by D-alanine-D-alanine ligase: murC.
* trans,trans-Farnesyl diphosphate => di-trans,poly-cis-Undecaprenyl diphosphate. trans,trans-Farnesyl diphosphate + 8 Isopentenyl diphosphate <=> di-trans,poly-cis-Undecaprenyl diphosphate + 8 Diphosphate (R06447, EC 2.5.1.31). Catalysed by undecaprenyl diphosphate synthase: uppS (ESW3_4591).

Other genes on the map
* ftsW (ESW3_7721): Cell division protein [K03588; EC 2.4.99.28]
* ESW3_7381: cell cycle protein [K05837; EC 2.4.99.28]
* pbp (ESW3_2721): penicillin-binding protein [K03587; EC 3.4.16.4]
* dacC (ESW3_5611): D-alanyl-D-alanine carboxypeptidase [K07258; EC 3.4.16.4]

The pathway described above: Peptidoglycan biosynthesis - Chlamydia trachomatis E/SW3
KEGG pathway ces00550
Class: Metabolism > Glycan biosynthesis and metabolism

Peptidoglycan is a macromolecule made of long aminosugar strands cross-linked by short peptides. It forms the cell wall in bacteria surrounding the cytoplasmic membrane. The glycan strands are typically comprised of repeating N-acetylglucosamine (GlcNAc) and N-acetylmuramic acid (MurNAc) disaccharides. Each MurNAc is linked to a peptide of three to five amino acid residues. Disaccharide subunits are first assembled on the cytoplasmic side of the bacterial membrane on a polyisoprenoid anchor (lipid I and II). Polymerization of disaccharide subunits by transglycosylases and cross-linking of glycan strands by transpeptidases occur on the other side of the membrane. Bacterial cell wall biosynthesis inhibitors form a major class of antibiotics.
